One subsystem of Lactobacillus plantarum IPLA88 (Tjmoutinho/Lactobacillus), a genome-scale metabolic model of Lactiplantibacillus plantarum IPLA88: 4 reactions and 9 genes.
The model file names no subsystems; reactions are grouped by the subsystem or pathway that their identifiers have in BiGG, VMH, KEGG or MetaCyc, so a group may be only a fragment of its pathway.

- ATP + Glycerol <-> ADP + H+ + Glycerol-3-phosphate in the cytosol. ATP:glycerol 3-phosphotransferase (EC 2.7.1.30), encoded by 1328309_._5_._peg_._2117 or 1328309_._5_._peg_._3101.
- NAD + Glycerol <-> NADH + H+ + D-Glyceraldehyde in the cytosol. Glycerol:NAD+ oxidoreductase (EC 1.1.1.-, 1.1.1.1, 1.1.1.21), encoded by 1328309_._5_._peg_._1470 or 1328309_._5_._peg_._1745 or 1328309_._5_._peg_._2249 or 1328309_._5_._peg_._2847 or 1328309_._5_._peg_._315.
- H2O + NAD + D-Glyceraldehyde -> NADH + 2 H+ + Glycerate in the cytosol. D-Glyceraldehyde:NAD+ oxidoreductase (EC 1.2.1.3), encoded by 1328309_._5_._peg_._376.
- NAD + 1,3-Propanediol <-> NADH + H+ + 3-Hydroxypropanal in the cytosol. propane-1,3-diol:NAD+ 1-oxidoreductase (EC 1.1.1.202), encoded by 1328309_._5_._peg_._2646 or 1328309_._5_._peg_._2646.

Genes: 1328309_._5_._peg_._2117, 1328309_._5_._peg_._3101, 1328309_._5_._peg_._1470, 1328309_._5_._peg_._1745, 1328309_._5_._peg_._2249, 1328309_._5_._peg_._2847, 1328309_._5_._peg_._315, 1328309_._5_._peg_._2646, 1328309_._5_._peg_._376

Subsystem: Glycerolipid metabolism